Cardiolipin Biosynthesis CL(18:0/16:1(9Z)/22:5(7Z,10Z,13Z,16Z,19Z)/22:6(4Z,7Z,10Z,13Z,16Z,19Z)) (SMP0212334)

Organism: Homo sapiens
Category: Metabolite Pathway / Metabolic

Description:
Cardiolipin (CL) is an important component of the inner mitochondrial membrane where it constitutes about 20% of the total lipid composition. It is essential for the optimal function of numerous enzymes that are involved in mitochondrial energy metabolism (Wikipedia). Cardiolipin biosynthesis occurs mainly in the mitochondria, but there also exists an alternative synthesis route for CDP-diacylglycerol that takes place in the endoplasmic reticulum. This second route may supplement this pathway. All membrane-localized enzymes are coloured dark green in the image. First, dihydroxyacetone phosphate (or glycerone phosphate) from glycolysis is used by the cytosolic enzyme glycerol-3-phosphate dehydrogenase [NAD(+)] to synthesize sn-glycerol 3-phosphate. Second, the mitochondrial outer membrane enzyme glycerol-3-phosphate acyltransferase esterifies an acyl-group to the sn-1 position of sn-glycerol 3-phosphate to form 1-acyl-sn-glycerol 3-phosphate (lysophosphatidic acid or LPA). Third, the enzyme 1-acyl-sn-glycerol-3-phosphate acyltransferase converts LPA into phosphatidic acid (PA or 1,2-diacyl-sn-glycerol 3-phosphate) by esterifying an acyl-group to the sn-2 position of the glycerol backbone. PA is then transferred to the inner mitochondrial membrane to continue cardiolipin synthesis. Fourth, magnesium-dependent phosphatidate cytidylyltransferase catalyzes the conversion of PA into CDP-diacylglycerol. Fifth, CDP-diacylglycerol--glycerol-3-phosphate 3-phosphatidyltransferase synthesizes phosphatidylglycerophosphate (PGP). Sixth, phosphatidylglycerophosphatase and protein-tyrosine phosphatase dephosphorylates PGP to form phosphatidylglycerol (PG). Last, cardiolipin synthase catalyzes the synthesis of cardiolipin by transferring a phosphatidyl group from a second CDP-diacylglycerol to PG. It requires a divalent metal cation cofactor.

Reactions among these elements:
1. Dihydroxyacetone phosphate + NADH => Glycerol 3-phosphate + NAD; enzyme: Glycerol-3-phosphate dehydrogenase [NAD(+)], cytoplasmic (GPD1)
2. LysoPA(18:0/0:0) + Palmitoleyl-CoA => PA(18:0/16:1(9Z)) + Coenzyme A; enzyme: 1-Acyl-sn-glycerol-3-phosphate acyltransferase epsilon (AGPAT5)
3. Cytidine triphosphate + PA(18:0/16:1(9Z)) => Pyrophosphate + CDP-DG(18:0/16:1(9Z)); enzyme: Phosphatidate cytidylyltransferase 2 (CDS2)
4. CDP-DG(18:0/16:1(9Z)) + Glycerol 3-phosphate => PGP(18:0/16:1(9Z)) + Cytidine monophosphate; enzyme: CDP-diacylglycerol--glycerol-3-phosphate 3-phosphatidyltransferase, mitochondrial (PGS1)

Proteins:
Glycerol-3-phosphate dehydrogenase [NAD(+)], cytoplasmic (GPD1, P21695); 1-Acyl-sn-glycerol-3-phosphate acyltransferase epsilon (AGPAT5, Q9NUQ2); Phosphatidate cytidylyltransferase 2 (CDS2, O95674); CDP-diacylglycerol--glycerol-3-phosphate 3-phosphatidyltransferase, mitochondrial (PGS1, Q32NB8); Phosphatidylglycerophosphatase and protein-tyrosine phosphatase 1 (PTPMT1, Q8WUK0); Cardiolipin synthase (CRLS1, Q9UJA2); Glycerol-3-phosphate acyltransferase

Genes in the diagram:
GPAM

Metabolites:
CDP-DG(18:0/16:1(9Z)); CDP-DG(22:5(7Z,10Z,13Z,16Z,19Z)/22:6(4Z,7Z,10Z,13Z,16Z,19Z)); Coenzyme A; Cytidine monophosphate; Cytidine triphosphate; Dihydroxyacetone phosphate; Glycerol 3-phosphate; Heptadecanoyl-CoA; Hydrogen Ion; LysoPA(18:0/0:0); NAD; NADH; PA(18:0/16:1(9Z)); Palmitoleyl-CoA; PG(16:0/16:0); PGP(18:0/16:1(9Z)); Phosphate; Pyrophosphate; Water

References:
PMID 16678169, PMID 21173190, PMID 22409430, PMID 18238778, PMID 16460752, PMID 24549054, PMID 7772607, PMID 14702039, PMID 17974005